Calvin-Benson-Bassham cycle in an organism or community that the file does not name
Subsystem of BC (cumbof/muODE), a genome-scale metabolic model of an organism or community that the file does not name. It holds 24 reactions and 8 genes.

reaction | equation | compartment | EC | gene rule | PMID
rxn00549_c0: D-Fructose-1,6-bisphosphate 1-phosphohydrolase | H2O + D-fructose-1,6-bisphosphate -> Phosphate + D-fructose-6-phosphate | cytosol | 3.1.3.11 | CP022412_2_2222 | -
rxn00785_c0: D-Fructose 6-phosphate:D-glyceraldehyde-3-phosphate glycolaldehyde transferase | D-fructose-6-phosphate + Glyceraldehyde3-phosphate <-> D-Xylulose5-phosphate + D-Erythrose4-phosphate | cytosol | 2.2.1.1 | CP022412_2_2023 | -
rxn01116_c0: D-Ribulose-5-phosphate 3-epimerase | D-Ribulose5-phosphate <-> D-Xylulose5-phosphate | cytosol | 5.1.3.1 | CP022412_2_1265 | -
rxn01200_c0: Sedoheptulose-7-phosphate:D-glyceraldehyde-3-phosphate glycolaldehyde transferase | Glyceraldehyde3-phosphate + Sedoheptulose7-phosphate <-> ribose-5-phosphate + D-Xylulose5-phosphate | cytosol | 2.2.1.1 | CP022412_2_2023 | -
rxn00777_c0: D-ribose-5-phosphate aldose-ketose-isomerase | ribose-5-phosphate <-> D-Ribulose5-phosphate | cytosol | 5.3.1.6 | - | -
rxn15114_c0: D-ribose-5-phosphate aldose-ketose-isomerase | alpha-D-Ribose 5-phosphate <-> D-Ribulose5-phosphate | cytosol | 5.3.1.6 | - | -
rxn04443_c0: sedoheptulose-7-phosphate:D-glyceraldehyde-3-phosphate glycolaldehydetransferase | ribose-5-phosphate + Aminofructose 6-phosphate <-> Sedoheptulose7-phosphate + Iminoerythrose 4-phosphate | cytosol | 2.2.1.1 | CP022412_2_2023 | -
rxn04678_c0: D-Sedoheptulose-7-phosphate:thiamin diphosphate glycolaldehydetransferase | TPP + Sedoheptulose7-phosphate <-> ribose-5-phosphate + 2-(1,2-Dihydroxyethyl)-TPP | cytosol | 2.2.1.1 | CP022412_2_2023 | -
rxn04676_c0: D-xylulose-5-phosphate:thiamin diphosphate glycolaldehydetransferase | TPP + D-Xylulose5-phosphate <-> Glyceraldehyde3-phosphate + 2-(1,2-Dihydroxyethyl)-TPP | cytosol | 2.2.1.1 | CP022412_2_2023 | -
rxn00747_c0: D-glyceraldehyde-3-phosphate aldose-ketose-isomerase | Glyceraldehyde3-phosphate <-> Glycerone-phosphate | cytosol | 5.3.1.1 | CP022412_2_1239 | -
rxn00786_c0: D-fructose-1,6-bisphosphate D-glyceraldehyde-3-phosphate-lyase (glycerone-phosphate-forming) | D-fructose-1,6-bisphosphate <-> Glycerone-phosphate + Glyceraldehyde3-phosphate | cytosol | 4.1.2.13 | CP022412_2_3222 or CP022412_2_3282 | -
rxn01334_c0: Sedoheptulose 1,7-bisphosphate D-glyceraldehyde-3-phosphate-lyase | Sedoheptulose 1,7-bisphosphate <-> Glycerone-phosphate + D-Erythrose4-phosphate | cytosol | 4.1.2.13 | CP022412_2_3222 or CP022412_2_3282 | -
rxn01870_c0: D-Fructose 1-phosphate D-glyceraldehyde-3-phosphate-lyase | D-fructose-1-phosphate <-> Glycerone-phosphate + D-Glyceraldehyde | cytosol | 4.1.2.13 | CP022412_2_3222 or CP022412_2_3282 | -
rxn15116_c0: beta-D-fructose-1,6-bisphosphate D-glyceraldehyde-3-phosphate-lyase (glycerone-phosphate-forming) | 1,6-di-O-phosphonato-beta-D-fructofuranose <-> Glycerone-phosphate + Glyceraldehyde3-phosphate | cytosol | 4.1.2.13 | CP022412_2_3222 or CP022412_2_3282 | -
rxn00781_c0: D-Glyceraldehyde-3-phosphate:NAD+ oxidoreductase(phosphorylating) | Phosphate + NAD + Glyceraldehyde3-phosphate <-> H+ + NADH + 1,3-Bisphospho-D-glycerate | cytosol | 1.2.1.12 | CP022412_2_1499 | -
rxn00782_c0: D-Glyceraldehyde-3-phosphate:NADP+ oxidoreductase(phosphorylating) | H+ + NADPH + 1,3-Bisphospho-D-glycerate -> Phosphate + NADP + Glyceraldehyde3-phosphate | cytosol | 1.2.1.13 | CP022412_2_1499 | -
rxn15228_c0: Sedoheptulose-7-phosphate:D-glyceraldehyde-3-phosphate glycolaldehyde transferase | Glyceraldehyde3-phosphate + Sedoheptulose7-phosphate <-> D-Xylulose5-phosphate + alpha-D-Ribose 5-phosphate | cytosol | 2.2.1.1 | CP022412_2_2023 | -
rxn15271_c0: beta-D-Fructose 6-phosphate:D-glyceraldehyde-3-phosphate glycolaldehyde transferase | Glyceraldehyde3-phosphate + 6-O-phosphonato-beta-D-fructofuranose <-> D-Xylulose5-phosphate + D-Erythrose4-phosphate | cytosol | 2.2.1.1 | CP022412_2_2023 | -
rxn15630_c0: sedoheptulose-7-phosphate:D-glyceraldehyde-3-phosphate glycolaldehydetransferase | Aminofructose 6-phosphate + alpha-D-Ribose 5-phosphate <-> Sedoheptulose7-phosphate + Iminoerythrose 4-phosphate | cytosol | 2.2.1.1 | CP022412_2_2023 | -
rxn15640_c0: D-Sedoheptulose-7-phosphate:thiamin diphosphate glycolaldehydetransferase | TPP + Sedoheptulose7-phosphate <-> 2-(1,2-Dihydroxyethyl)-TPP + alpha-D-Ribose 5-phosphate | cytosol | 2.2.1.1 | CP022412_2_2023 | -
rxn01100_c0: ATP:3-phospho-D-glycerate 1-phosphotransferase | ATP + 3-Phosphoglycerate <-> ADP + 1,3-Bisphospho-D-glycerate | cytosol | 2.7.2.3 | CP022412_2_3263 | -
rxn15494_c0: beta-D-Fructose 1,6-bisphosphate 1-phosphohydrolase | H2O + 1,6-di-O-phosphonato-beta-D-fructofuranose -> Phosphate + 6-O-phosphonato-beta-D-fructofuranose | cytosol | 3.1.3.11 | CP022412_2_2222 | -
rxn33589_c0: Fructose-bisphosphatase | H2O + 1,6-di-O-phosphonato-beta-D-fructofuranose -> Phosphate + D-fructose-6-phosphate | cytosol | 3.1.3.11 | CP022412_2_2222 | -
rxn33862_c0: Ribulose Phosphate 3 Epimerase | L-ribulose-5-phosphate <-> L-Xylulose 5-phosphate | cytosol | 5.1.3.1 | CP022412_2_1265 | -

Genes: CP022412_2_2222, CP022412_2_1239, CP022412_2_1499, CP022412_2_2023, CP022412_2_3222, CP022412_2_3282, CP022412_2_3263, CP022412_2_1265